One subsystem of Psychrobacter_sp_A1_bc48_testmultiplegenomes (TheMEMOLab/SalmonMicrobialGenomeAtlas_SMGA), a genome-scale metabolic model of an organism or community that the file does not name: 5 reactions and 9 genes.
The model file names no subsystems; reactions are grouped by the subsystem or pathway that their identifiers have in BiGG, VMH, KEGG or MetaCyc, so a group may be only a fragment of its pathway.

reaction | equation | compartment | EC | gene rule | PMID
adenylyl molybdopterin molybdate molybdate transferase AMP forming | H+ + Molybdate + 5'-O-{[({[(5aR,8R,9aR)-2-amino-4-oxo-6-sulfanyl-7-sulfido-3,5,5a,8,9a,10-hexahydro-4H-pyrano[3,2-g]pteridin-8-yl]methoxy}phosphinato)oxy]phosphinato}adenosine => H2O + AMP + Mo-molybdopterin | cytosol | 2.10.1.1 | Psychrobacter_sp._A1_bc48__testmultiplegenomes.RAST.CDS.2508 or Psychrobacter_sp._A1_bc48__testmultiplegenomes.RAST.CDS.1879 | -
adenylyltransferase and sulfurtransferase MOCS3 | Diphosphate + Carboxyadenylated-MPT-synthases => ATP + cpd27484 | cytosol | 2.7.7.80 | Psychrobacter_sp._A1_bc48__testmultiplegenomes.RAST.CDS.2025 | -
thiocarboxylated molybdopterin synthase cyclic pyranopterin monophosphate sulfurtransferase | 2 cpd27484 + M02488 => H2O + 8-amino-2,12,12-trihydroxy-4,4a,5a,6,9,10,11,11a,12,12a-decahydro-[1,3,2]dioxaphosphinino[4',5':5,6]pyrano[3,2-g]pteridine 2-oxide + 2 Thiocarboxylated-MPT-synthases | cytosol | 2.8.1.12 | Psychrobacter_sp._A1_bc48__testmultiplegenomes.RAST.CDS.2502 or Psychrobacter_sp._A1_bc48__testmultiplegenomes.RAST.CDS.1873 | -
R_rxn45996 | H2O + (8S)-3',8-cyclo-7,8-dihydroguanosine 5'-triphosphate <=> Diphosphate + 8-amino-2,12,12-trihydroxy-4,4a,5a,6,9,10,11,11a,12,12a-decahydro-[1,3,2]dioxaphosphinino[4',5':5,6]pyrano[3,2-g]pteridine 2-oxide | cytosol | 4.6.1.17 | Psychrobacter_sp._A1_bc48__testmultiplegenomes.RAST.CDS.2504 or Psychrobacter_sp._A1_bc48__testmultiplegenomes.RAST.CDS.1875 | -
R_rxn45425 | S-Adenosyl-L-methionine + GTP + A(H2) <=> H+ + L-Methionine + 5'-Deoxyadenosine + an oxidized electron carrier + (8S)-3',8-cyclo-7,8-dihydroguanosine 5'-triphosphate | cytosol | 4.1.99.22 | Psychrobacter_sp._A1_bc48__testmultiplegenomes.RAST.CDS.1878 or Psychrobacter_sp._A1_bc48__testmultiplegenomes.RAST.CDS.2507 | -

Subsystem: molybdenum cofactor biosynthesis